Cardiolipin Biosynthesis CL(i-13:0/14:0/i-22:0/a-25:0) (SMP0677716)

Organism: Rattus norvegicus
Category: Metabolite Pathway / Metabolic
Propagated by homology from SMP0231636

Summary
Cardiolipin (CL) is an important component of the inner mitochondrial membrane where it constitutes about 20% of the total lipid composition. It is essential for the optimal function of numerous enzymes that are involved in mitochondrial energy metabolism (Wikipedia). Cardiolipin biosynthesis occurs mainly in the mitochondria, but there also exists an alternative synthesis route for CDP-diacylglycerol that takes place in the endoplasmic reticulum. This second route may supplement this pathway. All membrane-localized enzymes are coloured dark green in the image. First, dihydroxyacetone phosphate (or glycerone phosphate) from glycolysis is used by the cytosolic enzyme glycerol-3-phosphate dehydrogenase [NAD(+)] to synthesize sn-glycerol 3-phosphate. Second, the mitochondrial outer membrane enzyme glycerol-3-phosphate acyltransferase esterifies an acyl-group to the sn-1 position of sn-glycerol 3-phosphate to form 1-acyl-sn-glycerol 3-phosphate (lysophosphatidic acid or LPA). Third, the enzyme 1-acyl-sn-glycerol-3-phosphate acyltransferase converts LPA into phosphatidic acid (PA or 1,2-diacyl-sn-glycerol 3-phosphate) by esterifying an acyl-group to the sn-2 position of the glycerol backbone. PA is then transferred to the inner mitochondrial membrane to continue cardiolipin synthesis. Fourth, magnesium-dependent phosphatidate cytidylyltransferase catalyzes the conversion of PA into CDP-diacylglycerol. Fifth, CDP-diacylglycerol--glycerol-3-phosphate 3-phosphatidyltransferase synthesizes phosphatidylglycerophosphate (PGP). Sixth, phosphatidylglycerophosphatase and protein-tyrosine phosphatase dephosphorylates PGP to form phosphatidylglycerol (PG). Last, cardiolipin synthase catalyzes the synthesis of cardiolipin by transferring a phosphatidyl group from a second CDP-diacylglycerol to PG. It requires a divalent metal cation cofactor.

References
PMID 15057822, PMID 22673903, PMID 15489334, PMID 15632090